Rhodobacter_fbamdl_KBase_model (kbaseapps/FBAFileUtil): Glycolysis / Gluconeogenesis
Organism: an organism or community that the file does not name
20 reactions and 31 genes.
The model file names no subsystems; reactions are grouped by the subsystem or pathway that their identifiers have in BiGG, VMH, KEGG or MetaCyc, so a group may be only a fragment of its pathway.

reaction | equation | compartment | EC | gene rule | PMID
2-Phospho-D-glycerate hydro-lyase | 2-Phospho-D-glycerate <=> H2O + Phosphoenolpyruvate | cytosol_0 | 4.2.1.11 | RSP_2491 | -
ATP:pyruvate O2-phosphotransferase | ATP + Pyruvate <=> Phosphoenolpyruvate + ADP | cytosol_0 | 2.7.1.40 | RSP_1766 | -
alpha-D-Glucose 1-phosphate 1,6-phosphomutase | Glucose-1-phosphate <=> D-glucose-6-phosphate | cytosol_0 | 5.4.2.2, 5.4.2.5 | RSP_2883 | -
alpha-D-Glucose 6-phosphate ketol-isomerase | D-glucose-6-phosphate <=> beta-D-Glucose 6-phosphate | cytosol_0 | 5.1.3.15, 5.3.1.9 | RSP_2736 | -
beta-D-Glucose 6-phosphate ketol-isomerase | beta-D-Glucose 6-phosphate <=> D-fructose-6-phosphate | cytosol_0 | 5.3.1.9 | RSP_2736 | -
ATP:D-glucose 6-phosphotransferase | ATP + beta-D-Glucose <=> beta-D-Glucose 6-phosphate + ADP | cytosol_0 | 2.7.1.1, 2.7.1.2 | RSP_2875 | -
alpha-D-Glucose 1-epimerase | D-Glucose <=> beta-D-Glucose | cytosol_0 | 5.1.3.3 | RSP_3572 | -
(S)-Lactate:NAD+ oxidoreductase | L-Lactate + NAD <=> H+ + Pyruvate + NADH | cytosol_0 | 1.1.1.27 | RSP_0829 | -
pyruvate:thiamin diphosphate acetaldehydetransferase | H+ + Pyruvate + TPP => 2-Hydroxyethyl-ThPP + CO2 | cytosol_0 | 1.2.4.1, 2.2.1.6, 4.1.1.1 | ((RSP_2637 or RSP_3155) and (RSP_2636)) or ((RSP_3974)) or ((RSP_4049) and (RSP_4047)) | -
2-(alpha-Hydroxyethyl)thiamine diphosphate:lipoamide | Lipoamide + 2-Hydroxyethyl-ThPP <=> S-Acetyldihydrolipoamide + TPP | cytosol_0 | 1.2.4.1 | ((RSP_3974)) or ((RSP_4049) and (RSP_4047)) | -
acetyl-CoA:enzyme N6-(dihydrolipoyl)lysine S-acetyltransferase | Dihydrolipoamide + Acetyl-CoA <=> CoA + S-Acetyldihydrolipoamide | cytosol_0 | 2.3.1.12 | RSP_4050 | -
Ethanol:NAD+ oxidoreductase | Ethanol + NAD <=> H+ + NADH + Acetaldehyde | cytosol_0 | 1.1.1.1, 1.1.1.71 | RSP_1824 or RSP_2317 or RSP_1434 | -
Acetaldehyde:NAD+ oxidoreductase | H2O + NAD + Acetaldehyde => 2 H+ + NADH + Acetate | cytosol_0 | 1.2.1.3, 1.2.1.5 | RSP_2318 or RSP_3740 or RSP_3533 or RSP_2372 or RSP_4003 | -
Acetate:CoA ligase (AMP-forming) | H+ + ATP + Acetate + CoA <=> AMP + PPi + Acetyl-CoA | cytosol_0 | 6.2.1.1 | RSP_1592 or RSP_0579 | -
2-Phospho-D-glycerate 2,3-phosphomutase | 2-Phospho-D-glycerate <=> 3-Phosphoglycerate | cytosol_0 | 5.4.2.1, 5.4.2.11, 5.4.2.12 | RSP_0934 | -
ATP:3-phospho-D-glycerate 1-phosphotransferase | H+ + ATP + 3-Phosphoglycerate <=> ADP + 1,3-Bisphospho-D-glycerate | cytosol_0 | 2.7.2.3 | RSP_4044 | -
D-Glyceraldehyde-3-phosphate:NADP+ oxidoreductase(phosphorylating) | 1,3-Bisphospho-D-glycerate + NADPH => Glyceraldehyde3-phosphate + NADP + Phosphate | cytosol_0 | 1.2.1.13, 1.2.1.59 | RSP_2959 or RSP_3269 | -
D-Glyceraldehyde-3-phosphate:NAD+ oxidoreductase(phosphorylating) | Glyceraldehyde3-phosphate + Phosphate + NAD <=> NADH + 1,3-Bisphospho-D-glycerate | cytosol_0 | 1.2.1.12, 1.2.1.59 | RSP_4211 or RSP_2959 or RSP_3269 | -
D-Glyceraldehyde-3-phosphate ketol-isomerase | Glyceraldehyde3-phosphate <=> Glycerone-phosphate | cytosol_0 | 5.3.1.1 | RSP_1947 | -
ATP:oxaloacetate carboxy-lyase (transphosphorylating) | H+ + ATP + Oxaloacetate => CO2 + Phosphoenolpyruvate + ADP | cytosol_0 | 4.1.1.49 | RSP_1680 | -